Gut microbiome atlas model msp_0105: Terpenoid backbone biosynthesis
Organism: Ruminococcus sp. CAG:177 (metagenomic species pangenome msp_0105)
16 reactions.
The model file names no subsystems; reactions are grouped by the subsystem or pathway that their identifiers have in BiGG, VMH, KEGG or MetaCyc, so a group may be only a fragment of its pathway.

1. (R)-Mevalonate:NAD+ oxidoreductase (CoA-acetylating) (rxn01500), EC 1.1.1.88
   2 NAD + CoA + Mevalonic acid ⇌ 2 NADH + 2 H+ + HMG-CoA  (cytosol)

2. ATP:(R)-5-phosphomevalonate phosphotransferase (rxn02322), EC 2.7.4.2
   ATP + 5-phosphomevalonate ⇌ ADP + 5-diphosphomevalonate  (cytosol)

3. ATP:(R)-5-diphosphomevalonate carboxy-lyase (dehydrating) (rxn00829), EC 4.1.1.33
   ATP + 5-diphosphomevalonate → ADP + Phosphate + CO2 + Isopentenyldiphosphate  (cytosol)

4. Isopentenyl-diphosphate delta3-delta2-isomerase (rxn00830), EC 5.3.3.2
   Isopentenyldiphosphate ⇌ DMAPP  (cytosol)

5. Dimethylallyl-diphosphate:isopentenyl-diphosphate (rxn01213), EC 2.5.1.1, 2.5.1.10, 2.5.1.29
   Isopentenyldiphosphate + DMAPP → PPi + Geranyldiphosphate  (cytosol)

6. Geranyl-diphosphate:isopentenyl-diphosphate geranyltrans-transferase (rxn01466), EC 2.5.1.1, 2.5.1.10, 2.5.1.29
   Isopentenyldiphosphate + Geranyldiphosphate → PPi + Farnesyldiphosphate  (cytosol)

7. trans,trans-Farnesyl-diphosphate:isopentenyl-diphosphate (rxn01486), EC 2.5.1.29
   Isopentenyldiphosphate + Farnesyldiphosphate → PPi + Geranylgeranyl diphosphate  (cytosol)

8. decaprenyl synthase (rxn10785), EC 2.5.1.91
   7 Isopentenyldiphosphate + Farnesyldiphosphate → 7 PPi + all trans Decaprenyl diphosphate  (cytosol)

9. di-trans,poly-cis-Decaprenyl-diphosphate:isopentenyl-diphosphate (rxn04308), EC 2.5.1.31
   7 Isopentenyldiphosphate + trans,trans,cis-Geranylgeranyl diphosphate → 7 PPi + Bactoprenyl diphosphate  (cytosol)

10. CTP: 2-C-Methyl-D-erythritol 4-phosphate cytidylyltransferase (rxn03907), EC 2.7.7.60
   CTP + 2-C-methyl-D-erythritol4-phosphate ⇌ PPi + 4--cytidine5-diphospho-2-C-methyl-D-erythritol  (cytosol)

11. ATP: 4-(Cytidine 5'-diphospho)-2-C-methyl-D-erythritol (rxn03908), EC 2.7.1.148
   ATP + 4--cytidine5-diphospho-2-C-methyl-D-erythritol ⇌ ADP + 2-phospho-4--cytidine5-diphospho-2-C-methyl-D-erythritol  (cytosol)

12. 2-Phospho-4-(cytidine 5'-diphospho)-2-C-methyl-D-erythritol (rxn03910), EC 4.6.1.12
   CMP + 2-C-methyl-D-erythritol2-4-cyclodiphosphate → 2-phospho-4--cytidine5-diphospho-2-C-methyl-D-erythritol  (cytosol)

13. 1-Deoxy-D-xylulose-5-phosphate isomeroreductase (rxn03958), EC 1.1.1.267
   NADP + 2-C-methyl-D-erythritol4-phosphate ⇌ NADPH + H+ + 1-deoxy-D-xylulose5-phosphate  (cytosol)

14. (E)-4-hydroxy-3-methylbut-2-en-1-yl-diphosphate:oxidized ferredoxinoxidoreductase (hydrating) (rxn14070), EC 1.17.7.1
   2-C-methyl-D-erythritol2-4-cyclodiphosphate + 2 Reducedferredoxin ⇌ H2O + 1-Hydroxy-2-methyl-2-butenyl 4-diphosphate + 2 Oxidizedferredoxin  (cytosol)

15. isopentenyl-diphosphate:NAD(P)+ oxidoreductase (rxn04113), EC 1.17.1.2
   NADPH + H+ + 1-Hydroxy-2-methyl-2-butenyl 4-diphosphate → H2O + NADP + Isopentenyldiphosphate  (cytosol)

16. 1-hydroxy-2-methyl-2-(E)-butenyl 4-diphosphate reductase (dmpp) (rxn08352), EC 1.17.1.2
   NADH + H+ + 1-Hydroxy-2-methyl-2-butenyl 4-diphosphate → H2O + NAD + DMAPP  (cytosol)